One subsystem of NP_bin_49_pep (JianfengLiu1/Biohydrogen_GEMs_iMeta), a genome-scale metabolic model of an organism or community that the file does not name: 3 reactions and 1 gene.
The model file names no subsystems; reactions are grouped by the subsystem or pathway that their identifiers have in BiGG, VMH, KEGG or MetaCyc, so a group may be only a fragment of its pathway.

- CTP + D-Tagatose 6-phosphate => CDP + H+ + D-Tagatose 1,6-biphosphate in the cytosol. CT6PT, encoded by NP_bin_49_GM001002.
- Alpha-D-Galactose 1-phosphate + H+ + UTP <=> Diphosphate + UDPgalactose in the cytosol. Galactose 1 phosphate uridylyltransferase (EC 2.7.7.10, 2.7.7.64), no gene assigned. Rhea 14209, 14210; KEGG R00502; MetaNetX MNXR100014.
- D-Tagatose 6-phosphate + UTP => H+ + D-Tagatose 1,6-biphosphate + UDP in the cytosol. UT6PT, encoded by NP_bin_49_GM001002.

Subsystem: Galactose metabolism